Borrelia burgdorferi B31 (ModelSEED/ProjectNotebooks): Fatty acid elongation
Organism: Borreliella burgdorferi B31
6 reactions and 1 gene.
The model file names no subsystems; reactions are grouped by the subsystem or pathway that their identifiers have in BiGG, VMH, KEGG or MetaCyc, so a group may be only a fragment of its pathway.

1. Acetyl-CoA:acetyl-CoA C-acetyltransferase (rxn00874), EC 2.3.1.16, 2.3.1.9
   Butyryl-CoA + Acetyl-CoA ⇌ 3-Oxohexanoyl-CoA + CoA  (cytosol)
   Genes: peg_493

2. myristoyl-CoA:acetylCoA C-myristoyltransferase (rxn02804), EC 2.3.1.155, 2.3.1.16
   Myristoyl-CoA + Acetyl-CoA ⇌ CoA + 3-Oxopalmitoyl-CoA  (cytosol)
   Genes: peg_493

3. Octanoyl-CoA:acetyl-CoA C-acyltransferase (rxn02680), EC 2.3.1.16
   Octanoyl-CoA + Acetyl-CoA ⇌ 3-Oxodecanoyl-CoA + CoA  (cytosol)
   Genes: peg_493

4. Lauroyl-CoA:acetyl-CoA C-acyltransferase (rxn06510), EC 2.3.1.16
   Lauroyl-CoA + Acetyl-CoA ⇌ CoA + 3-Oxotetradecanoyl-CoA  (cytosol)
   Genes: peg_493

5. Decanoyl-CoA:acetyl-CoA C-acyltransferase (rxn03243), EC 2.3.1.16
   Decanoyl-CoA + Acetyl-CoA ⇌ CoA + 3-Oxododecanoyl-CoA  (cytosol)
   Genes: peg_493

6. Hexanoyl-CoA:acetyl-CoA C-acyltransferase (rxn03248), EC 2.3.1.16
   Hexanoyl-CoA + Acetyl-CoA ⇌ CoA + 3-Oxooctanoyl-CoA  (cytosol)
   Genes: peg_493